One subsystem of Path2Models BMID000000140949, a genome-scale metabolic model of Anaerolinea thermophila (strain DSM 14523 / JCM 11388 / NBRC 100420 / UNI-1): 3 reactions and 1 gene.
The model assigns no subsystems; reactions are grouped by the KEGG pathway of their KEGG reaction, so a group may be only a fragment of its pathway. Arrows are two-way because the pipeline did not curate directions.

1. R07891, EC 2.3.1.16
   CoA + OPC8-3-ketoacyl-CoA ⇌ acetyl-CoA(4-) + OPC6-CoA  (intracellular)
   Genes: MetaCyc_GH0F_505_MONOMER

2. R07895, EC 2.3.1.16
   CoA + OPC6-3-ketoacyl-CoA ⇌ acetyl-CoA(4-) + OPC4-CoA  (intracellular)
   Genes: MetaCyc_GH0F_505_MONOMER

3. R07899, EC 2.3.1.16
   CoA + OPC4-3-ketoacyl-CoA ⇌ acetyl-CoA(4-) + jasmonoyl-CoA  (intracellular)
   Genes: MetaCyc_GH0F_505_MONOMER

Subsystem: alpha-Linolenic acid metabolism